# Homologous recombination - Campylobacter fetus subsp. fetus 82-40
KEGG pathway cff03440
Organism: Campylobacter fetus subsp. fetus 82-40 (Prokaryotes > Bacteria > Campylobacterota > Campylobacter)
Projected from a reference pathway through KEGG orthologs, so not all of it need apply to this organism.
Class: Genetic Information Processing > Replication and repair

Genes:
  recJ (CFF8240_1755): single-stranded-DNA-specific exonuclease RecJ [K07462; EC 3.1.-.-]
  CFF8240_1132: single-strand DNA-binding protein [K03111]
  recR (CFF8240_1137): recombination protein RecR [K06187]
  recA (CFF8240_0201): protein RecA [K03553]
  ruvA (CFF8240_0807): holliday junction DNA helicase RuvA [K03550]
  ruvB (CFF8240_0471): holliday junction DNA helicase RuvB [K03551; EC 5.6.2.4]
  ruvC (CFF8240_1822): crossover junction endodeoxyribonuclease RuvC [K01159; EC 3.1.21.10]
  CFF8240_0632: ATP-dependent DNA helicase RecG [K03655; EC 5.6.2.4]
  CFF8240_0386: ATP-dependent DNA helicase, UvrD/REP family [K03582; EC 3.1.11.5]
  CFF8240_1238: DNA polymerase III alpha subunit [K02337; EC 2.7.7.7]
  dnaN (CFF8240_0002): DNA polymerase III, beta subunit [K02338; EC 2.7.7.7]
  CFF8240_1423: DNA polymerase III gamma/tau subunit [K02343; EC 2.7.7.7]
  CFF8240_1130: DNA polymerase III, delta subunit superfamily [K02340; EC 2.7.7.7]
  CFF8240_1114: DNA polymerase III subunit delta [K02341; EC 2.7.7.7]
  CFF8240_0863: DNA polymerase III subunit epsilon [K02342; EC 2.7.7.7]
  priA (CFF8240_0862): primosomal protein N' [K04066; EC 5.6.2.4]
